One subsystem of AGORA2 Lactococcus garvieae IPLA 31405, a genome-scale metabolic model of Lactococcus garvieae IPLA 31405, version 2.01: 11 reactions and 13 genes.
Reactions are grouped by the subsystem they have in other AGORA2 strains.

- N6-(1,2-Dicarboxyethyl)-AMP <=> AMP + Fumarate in the cytoplasm. adenylsuccinate lyase (EC 4.3.2.2), encoded by Y7C_RS08810 or purB or purB or Y7C_RS08810.
- (S)-2-[5-Amino-1-(5-phospho-D-ribosyl)imidazole-4-carboxamido]succinate <=> 5-Amino-1-(5-Phospho-D-ribosyl)imidazole-4-carboxamide + Fumarate in the cytoplasm. adenylosuccinate lyase (EC 4.3.2.2), encoded by Y7C_RS08810 or purB or Y7C_RS08810 or purB.
- 10-Formyltetrahydrofolate + 5-Amino-1-(5-Phospho-D-ribosyl)imidazole-4-carboxamide <=> 5-Formamido-1-(5-phospho-D-ribosyl)imidazole-4-carboxamide + 5,6,7,8-Tetrahydrofolate in the cytoplasm. Phosphoribosylaminoimidazolecarboxamide Formyltransferase (EC 2.1.2.3), encoded by 1181234.4.1037_12.peg.
- H2O + IMP <=> 5-Formamido-1-(5-phospho-D-ribosyl)imidazole-4-carboxamide in the cytoplasm. IMP Cyclohydrolase (EC 2.1.2.3, 3.5.4.10), encoded by 1181234.4.1037_12.peg.
- L-glutamine + H2O + 5-Phospho-alpha-D-ribose 1-diphosphate => L-glutamate + Diphosphate + 5-Phospho-beta-D-ribosylamine in the cytoplasm. Glutamine Phosphoribosyldiphosphate Amidotransferase (EC 2.4.2.14), encoded by 1181234.4.1034.peg.
- ATP + Glycine + 5-Phospho-beta-D-ribosylamine => ADP + N1-(5-Phospho-D-ribosyl)glycinamide + H+ + phosphate in the cytoplasm. phosphoribosylglycinamide synthetase (EC 6.3.4.13), encoded by 1181234.4.1043.peg.
- 10-Formyltetrahydrofolate + N1-(5-Phospho-D-ribosyl)glycinamide => N2-Formyl-N1-(5-phospho-D-ribosyl)glycinamide + H+ + 5,6,7,8-Tetrahydrofolate in the cytoplasm. phosphoribosylglycinamide formyltransferase, irreversible (EC 2.1.2.2), encoded by 1181234.4.1036_3.peg.
- ATP + N2-Formyl-N1-(5-phospho-D-ribosyl)glycinamide + L-glutamine + H2O => ADP + 2-(Formamido)-N1-(5-phospho-D-ribosyl)acetamidine + L-glutamate + H+ + phosphate in the cytoplasm. Phosphoribosylformylglycinamidine Synthase (EC 6.3.5.3), encoded by 1181234.4.1031_7.peg or 1181234.4.1032_6.peg or 1181234.4.1033_5.peg.
- ATP + 2-(Formamido)-N1-(5-phospho-D-ribosyl)acetamidine => ADP + 5-amino-1-(5-phospho-D-ribosyl)imidazole + 2 H+ + phosphate in the cytoplasm. phosphoribosylaminoimidazole synthase (EC 6.3.3.1), encoded by 1181234.4.1035_8.peg.
- 5-amino-1-(5-phospho-D-ribosyl)imidazole + ATP + Bicarbonate => 5-amino-1-(5-phospho-D-ribosyl)imidazole-4-carboxylate + ADP + H+ + phosphate in the cytoplasm. Phosphoribosylaminoimidazole carboxylase (EC 4.1.1.21), encoded by 1181234.4.1044_22.peg or 1181234.4.1045_9.peg.
- 5-amino-1-(5-phospho-D-ribosyl)imidazole-4-carboxylate + L-aspartate + ATP => (S)-2-[5-Amino-1-(5-phospho-D-ribosyl)imidazole-4-carboxamido]succinate + ADP + H+ + phosphate in the cytoplasm. phosphoribosylaminoimidazolesuccinocarboxamide synthase (EC 6.3.2.6), encoded by 1181234.4.1030_10.peg.

Genes: Y7C_RS08810, purB, 1181234.4.1037_12.peg, 1181234.4.1044_22.peg, 1181234.4.1045_9.peg, 1181234.4.1036_3.peg, 1181234.4.1034.peg, 1181234.4.1043.peg, 1181234.4.1035_8.peg, 1181234.4.1030_10.peg, 1181234.4.1031_7.peg, 1181234.4.1032_6.peg, 1181234.4.1033_5.peg

Subsystem: Purine synthesis